One subsystem of Lactobacillus delbrueckii subsp. bulgaricus ND02 (Tjmoutinho/Lactobacillus), a genome-scale metabolic model of Lactobacillus delbrueckii subsp. bulgaricus ND02: 9 reactions and 10 genes.
The model file names no subsystems; reactions are grouped by the subsystem or pathway that their identifiers have in BiGG, VMH, KEGG or MetaCyc, so a group may be only a fragment of its pathway.

reaction | equation | compartment | EC | gene rule | PMID
alpha,alpha-Trehalose:orthophosphate beta-D-glucosyltransferase | Phosphate + TRHL <=> D-Glucose + beta-D-Glucose 1-phosphate | cytosol | 2.4.1.64 | 767455_._3_._peg_._166 | -
Maltose:phosphate 1-beta-D-glucosyltransferase | Phosphate + Maltose <=> D-Glucose + beta-D-Glucose 1-phosphate | cytosol | 2.4.1.8 | 767455_._3_._peg_._166 | -
alpha,alpha-Trehalose-6-phosphate phosphoglucohydrolase | H2O + Trehalose 6-phosphate <=> D-Glucose + D-glucose-6-phosphate | cytosol | 3.2.1.122, 3.2.1.93 | 767455_._3_._peg_._1837 | -
Maltodextrin glucosidase (maltotriose) | H2O + Amylotriose <=> D-Glucose + Maltose | cytosol | 2.4.1.8, 3.2.1.20 | 767455_._3_._peg_._164 | -
maltose glucohydrolase | H2O + Maltose => 2 D-Glucose | cytosol | 3.2.1.20 | 767455_._3_._peg_._164 or 767455_._3_._peg_._172 | -
beta-D-Glucose 1-phosphate 1,6-phosphomutase | beta-D-Glucose 1-phosphate <=> beta-D-Glucose 6-phosphate | cytosol | 5.4.2.6 | 767455_._3_._peg_._167 or 767455_._3_._peg_._167 | -
Maltose-6'-phosphate 6-phosphoglucohydrolase | H2O + maltose-6-phosphate => D-Glucose + D-glucose-6-phosphate | cytosol | 3.2.1.122 | 767455_._3_._peg_._1726 | -
sucrose:phosphate alpha-D-glucosyltransferase | Phosphate + Sucrose <=> D-Fructose + Glucose-1-phosphate | cytosol | 2.4.1.7 | 767455_._3_._peg_._46 or 767455_._3_._peg_._47 | -
3-phospho-D-glyceroyl-phosphate:alpha-D-glucose-1-phosphate 6-phosphotransferase | H+ + Glucose-1-phosphate + 1,3-Bisphospho-D-glycerate <=> 3-Phosphoglycerate + alpha-D-glucose-1,6-biphosphate | cytosol | 2.7.1.106 | 767455_._3_._peg_._1682 or 767455_._3_._peg_._762 | -

Genes: 767455_._3_._peg_._164, 767455_._3_._peg_._172, 767455_._3_._peg_._166, 767455_._3_._peg_._1682, 767455_._3_._peg_._762, 767455_._3_._peg_._167, 767455_._3_._peg_._1837, 767455_._3_._peg_._1726, 767455_._3_._peg_._46, 767455_._3_._peg_._47

Subsystem: Starch and sucrose metabolism